One subsystem of AGORA2 Helicobacter pylori HP260BFii, a genome-scale metabolic model of Helicobacter pylori HP260BFii, version 2.01: 11 reactions and 10 genes.
Reactions are grouped by the subsystem they have in other AGORA2 strains.

1. acyl-carrier protein synthase, EC 2.7.8.7
   apoprotein + CoA -> acyl carrier protein + H+ + adenosine 3,5-bismonophosphate(4-)  (cytoplasm)
   Genes: HMPREF1451_RS02430
   MetaNetX MNXR81542

2. 3-methyl-2-oxobutanoate hydroxymethyltransferase, EC 2.1.2.11
   3-methyl-2-oxobutanoate + H2O + 5,10-Methylenetetrahydrofolate -> 2-Dehydropantoate + 5,6,7,8-Tetrahydrofolate  (cytoplasm)
   Genes: 1159079.3.959.peg
   MetaNetX MNXR3626

3. 2 dehydropantoate 2 reductase, EC 1.1.1.169
   2-Dehydropantoate + H+ + NADPH <-> NADP+ + (R)-Pantoate  (cytoplasm)
   Genes: HMPREF1451_RS08875 or WP_001954358.1
   MetaNetX MNXR1788

4. pantothenate synthase, EC 6.3.2.1
   beta-alanine + ATP + (R)-Pantoate -> AMP + H+ + (R)-Pantothenate + Diphosphate  (cytoplasm)
   Genes: 1159079.3.639.peg
   MetaNetX MNXR4088

5. Pantothenate Kinase, EC 2.7.1.33
   ATP + (R)-Pantothenate -> D-4-Phosphopantothenate + ADP + H+  (cytoplasm)
   Genes: 1159079.3.1162_9.peg
   Rhea 16376; KEGG R03018; MetaNetX MNXR103050

6. Phosphopantothenate-Cysteine Ligase, EC 6.3.2.-, 6.3.2.5
   D-4-Phosphopantothenate + ATP + L-cysteine -> N-((R)-4-Phosphopantothenoyl)-L-cysteine + AMP + H+ + Diphosphate  (cytoplasm)
   Genes: HMPREF1451_RS02600
   Rhea 25159; KEGG R04230; MetaNetX MNXR103120

7. Phosphopantothenoylcysteine Decarboxylase, EC 4.1.1.36
   N-((R)-4-Phosphopantothenoyl)-L-cysteine + H+ -> CO2 + Pantetheine 4-phosphate  (cytoplasm)
   Genes: 1159079.3.53.peg
   Rhea 16796; KEGG R03269; MetaNetX MNXR103098

8. Phosphopantetheine Adenylyltransferase (Ec 2.7.7.3)
   ATP + H+ + Pantetheine 4-phosphate -> Dephospho-CoA + Diphosphate  (cytoplasm)
   Genes: 1159079.3.84_15.peg
   MetaNetX MNXR4514

9. Dephospho Coenzyme A Kinase, EC 2.7.1.24
   ATP + Dephospho-CoA -> ADP + CoA + H+  (cytoplasm)
   Genes: 1159079.3.44_12.peg
   Rhea 18248; KEGG R00130; MetaNetX MNXR97762

10. ATP:Pantothenate 4-Phosphotransferase, EC 2.7.1.33
   ATP + pantetheine <-> ADP + H+ + Pantetheine 4-phosphate  (cytoplasm)
   Genes: 1159079.3.1162_9.peg
   MetaNetX MNXR5843

11. (R)-4-Phosphopantothenate:L-Cysteine Ligase Ec:6.3.2.5
   D-4-Phosphopantothenate + CTP + L-cysteine -> N-((R)-4-Phosphopantothenoyl)-L-cysteine + CMP + H+ + Diphosphate  (cytoplasm)
   Genes: 1159079.3.53.peg
   MetaNetX MNXR4400

Subsystem: CoA synthesis